A KEGG organism pathway
Organism: Xanthomonas oryzae pv. oryzae MAFF 311018 (Prokaryotes > Bacteria > other Gammaproteobacteria > Xanthomonas)
Genes are placed on KEGG's reference pathway by orthology. The organism may not use every step.

Reactions:
3-Chloro-2-methyldienelactone => 3-Chloro-2-methylmaleylacetate. 3-Chloro-2-methyldienelactone + H2O <=> 3-Chloro-2-methylmaleylacetate (R09220, EC 3.1.1.45). Catalysed by carboxymethylenebutenolidase: XOO3099.
2-Chloro-5-methyl-cis-dienelactone => 2-Chloro-5-methylmaleylacetate. 2-Chloro-5-methyl-cis-dienelactone + H2O <=> 2-Chloro-5-methylmaleylacetate (R09222, EC 3.1.1.45). Catalysed by carboxymethylenebutenolidase: XOO3099.

This pathway is Toluene degradation - Xanthomonas oryzae pv. oryzae MAFF 311018.
KEGG pathway xom00623
Class: Metabolism > Xenobiotics biodegradation and metabolism
